One subsystem of Path2Models BMID000000140445, a genome-scale metabolic model of Puniceispirillum marinum (strain IMCC1322): 9 reactions and 42 genes.
The model assigns no subsystems; reactions are grouped by the KEGG pathway of their KEGG reaction, so a group may be only a fragment of its pathway. Arrows are two-way because the pipeline did not curate directions.

1. L-Glutamate:ammonia ligase (ADP-forming), EC 6.3.1.2
   H(+) + L-glutamine zwitterion + ADP + phosphate <-> NH4(+) + ATP + L-glutamate  (intracellular)
   Genes: SAR116_0106 or SAR116_0113 or SAR116_1707 or SAR116_2030 or SAR116_2038 or MetaCyc_GI1I_107_MONOMER or MetaCyc_GI1I_114_MONOMER or MetaCyc_GI1I_801_MONOMER or MetaCyc_GI1I_1730_MONOMER or MetaCyc_GI1I_2059_MONOMER or MetaCyc_GI1I_2067_MONOMER

2. L-Glutamate:NADP+ oxidoreductase (transaminating), EC 1.4.1.13
   H(+) + 2-oxoglutarate + L-glutamine zwitterion + NADPH <-> NADP(+) + 2 L-glutamate  (intracellular)
   Genes: SAR116_1240 or SAR116_1241 or SAR116_0453 or SAR116_2214 or SAR116_1962 or MetaCyc_GI1I_1255_MONOMER or MetaCyc_GI1I_1256_MONOMER or MetaCyc_GI1I_1731_MONOMER or MetaCyc_GI1I_2264_MONOMER

3. L-glutamate:NAD+ oxidoreductase (transaminating), EC 1.4.1.14
   H(+) + NADH(2-) + 2-oxoglutarate + L-glutamine zwitterion <-> NAD(+) + 2 L-glutamate  (intracellular)
   Genes: SAR116_1240 or SAR116_1241 or SAR116_0453 or SAR116_2214 or SAR116_1962

4. L-glutamate:NAD+ oxidoreductase (deaminating), EC 1.4.1.2, 1.4.1.3, 1.4.1.4
   H2O + NAD(+) + L-glutamate <-> H(+) + NADH(2-) + NH4(+) + 2-oxoglutarate  (intracellular)
   Genes: SAR116_0453 or SAR116_1240 or SAR116_1241 or SAR116_2214

5. L-Glutamate:NADP+ oxidoreductase (deaminating), EC 1.4.1.13, 1.4.1.2, 1.4.1.3, 1.4.1.4
   H2O + NADP(+) + L-glutamate <-> H(+) + NH4(+) + 2-oxoglutarate + NADPH  (intracellular)
   Genes: SAR116_0453 or SAR116_1240 or SAR116_1241 or SAR116_2214 or MetaCyc_GI1I_463_MONOMER or MetaCyc_GI1I_2412_MONOMER or MetaCyc_GI1I_1255_MONOMER or MetaCyc_GI1I_1256_MONOMER or MetaCyc_GI1I_1731_MONOMER or MetaCyc_GI1I_2264_MONOMER

6. Nitrite reductase (NAD(P)H), EC 1.7.1.4
   5 H(+) + nitrite + 3 NADPH <-> NH4(+) + 2 H2O + 3 NADP(+)  (intracellular)
   Genes: MetaCyc_GI1I_2133_MONOMER

7. Formamide amidohydrolase, EC 3.5.1.49
   formamide + H2O <-> NH4(+) + formate  (intracellular)
   Genes: MetaCyc_GI1I_1751_MONOMER or MetaCyc_GI1I_1734_MONOMER

8. nitrite:NAD+ oxidoreductase, EC 1.17.3.2, 1.7.1.1, 1.7.1.2
   H(+) + NADH(2-) + nitrate <-> nitrite + H2O + NAD(+)  (intracellular)
   Genes: MetaCyc_GI1I_322_MONOMER or MetaCyc_GI1I_2245_MONOMER

9. carbonate hydro-lyase (carbon-dioxide-forming), EC 1.6.5.4, 4.2.1.1
   H(+) + bicarbonate <-> CO(2) + H2O  (intracellular)
   Genes: SAR116_2462 or MetaCyc_GI1I_70_MONOMER or MetaCyc_GI1I_263_MONOMER or MetaCyc_GI1I_342_MONOMER or MetaCyc_GI1I_892_MONOMER or MetaCyc_GI1I_1098_MONOMER or MetaCyc_GI1I_1443_MONOMER or MetaCyc_GI1I_1552_MONOMER or MetaCyc_GI1I_1792_MONOMER or MetaCyc_GI1I_2081_MONOMER or MetaCyc_GI1I_2139_MONOMER or MetaCyc_GI1I_2145_MONOMER or MetaCyc_GI1I_2403_MONOMER or MetaCyc_GI1I_2496_MONOMER or MetaCyc_GI1I_2497_MONOMER

Subsystem: Nitrogen metabolism